Transport, extracellular in an organism or community that the file does not name
Subsystem of StreptococcusAgalactiae.mdl (vicru93/Community-scale-metabolic-modelling-in-AD), a genome-scale metabolic model of an organism or community that the file does not name. It holds 12 reactions and 16 genes.
The model file names no subsystems; reactions are grouped by the subsystem or pathway that their identifiers have in BiGG, VMH, KEGG or MetaCyc, so a group may be only a fragment of its pathway.

1. Ammonia transport via diffusion (rxn05466_c0)
   NH3 [extracellular space] <-> NH3 [cytosol]
   Genes: REF_Streptococcus_agalactiae_RAST.CDS.1388_mRNA and REF_Streptococcus_agalactiae_RAST.CDS.1388

2. potassium irreversible transport via proton symporter (rxn05595_c0), EC 2.A.37.-.-
   H+ [extracellular space] + K+ [extracellular space] <-> H+ [cytosol] + K+ [cytosol]
   Genes: (REF_Streptococcus_agalactiae_RAST.CDS.1073_mRNA and REF_Streptococcus_agalactiae_RAST.CDS.1073) or (REF_Streptococcus_agalactiae_RAST.CDS.1524_mRNA and REF_Streptococcus_agalactiae_RAST.CDS.1524) or (REF_Streptococcus_agalactiae_RAST.CDS.1523 and REF_Streptococcus_agalactiae_RAST.CDS.1523_mRNA)

3. Transport of citrate, extracellular (rxn05211_c0), EC 2.A.1.6.-
   H+ [extracellular space] + Citrate [extracellular space] <-> H+ [cytosol] + Citrate [cytosol]
   Genes: REF_Streptococcus_agalactiae_RAST.CDS.1802_mRNA and REF_Streptococcus_agalactiae_RAST.CDS.1802

4. Proton sodium antiport (rxn05209_c0)
   H+ [cytosol] + Na+ [extracellular space] <-> H+ [extracellular space] + Na+ [cytosol]
   Genes: REF_Streptococcus_agalactiae_RAST.CDS.937_mRNA and REF_Streptococcus_agalactiae_RAST.CDS.937 and REF_Streptococcus_agalactiae_RAST.CDS.1770 and REF_Streptococcus_agalactiae_RAST.CDS.1770_mRNA

5. Hypoxanthine ion-coupled transport (rxn05201_c0)
   H+ [extracellular space] + HYXN [extracellular space] <-> H+ [cytosol] + HYXN [cytosol]
   Genes: REF_Streptococcus_agalactiae_RAST.CDS.356 and REF_Streptococcus_agalactiae_RAST.CDS.356_mRNA

6. pyruvate reversible transport via proton symport (rxn05469_c0)
   Pyruvate [extracellular space] + H+ [extracellular space] <-> Pyruvate [cytosol] + H+ [cytosol]

7. O2 transport via diffusion (rxn05468_c0)
   O2 [extracellular space] -> O2 [cytosol]

8. CO2 transporter via diffusion (rxn05467_c0)
   CO2 [extracellular space] <-> CO2 [cytosol]

9. sulfite transport via diffusion (extracellular to periplasm) (rxn09260_c0)
   Sulfite [cytosol] <-> Sulfite [extracellular space]

10. calcium transport in/out via proton antiporter (rxn05514_c0), EC 2.A.19.-.-
   Ca2+ [extracellular space] + H+ [cytosol] -> Ca2+ [cytosol] + H+ [extracellular space]

11. NADP transporter (rxn13360_c0)
   NADP [extracellular space] -> NADP [cytosol]

12. Transport of a-ketoglutarate, extracellular (rxn05493_c0), EC 2.A.1.6.-
   2-Oxoglutarate [extracellular space] + H+ [extracellular space] -> 2-Oxoglutarate [cytosol] + H+ [cytosol]

Genes: REF_Streptococcus_agalactiae_RAST.CDS.1388_mRNA, REF_Streptococcus_agalactiae_RAST.CDS.1388, REF_Streptococcus_agalactiae_RAST.CDS.1073_mRNA, REF_Streptococcus_agalactiae_RAST.CDS.1073, REF_Streptococcus_agalactiae_RAST.CDS.1524_mRNA, REF_Streptococcus_agalactiae_RAST.CDS.1524, REF_Streptococcus_agalactiae_RAST.CDS.1523, REF_Streptococcus_agalactiae_RAST.CDS.1523_mRNA, REF_Streptococcus_agalactiae_RAST.CDS.1802_mRNA, REF_Streptococcus_agalactiae_RAST.CDS.1802, REF_Streptococcus_agalactiae_RAST.CDS.937_mRNA, REF_Streptococcus_agalactiae_RAST.CDS.937, REF_Streptococcus_agalactiae_RAST.CDS.1770, REF_Streptococcus_agalactiae_RAST.CDS.1770_mRNA, REF_Streptococcus_agalactiae_RAST.CDS.356, REF_Streptococcus_agalactiae_RAST.CDS.356_mRNA